Histidine Metabolism in an organism or community that the file does not name
Subsystem of iECO103_1326 (pascalaldo/bigg_models_data), a genome-scale metabolic model of an organism or community that the file does not name. It holds 10 reactions and 9 genes.

- alpha-D-Ribose 5-phosphate + ATP <=> AMP + H+ + 5-Phospho-alpha-D-ribose 1-diphosphate in the cytosol. phosphoribosylpyrophosphate synthetase (EC 2.7.6.1), encoded by ECO103_1309.
- 5-Phospho-alpha-D-ribose 1-diphosphate + ATP => Diphosphate + 1-(5-Phosphoribosyl)-ATP in the cytosol. ATP phosphoribosyltransferase (EC 2.4.2.17), encoded by ECO103_2498.
- H2O + 1-(5-Phosphoribosyl)-ATP => H+ + 1-(5-Phosphoribosyl)-AMP + Diphosphate in the cytosol. phosphoribosyl-ATP pyrophosphatase (EC 3.6.1.31), encoded by ECO103_2505.
- H2O + 1-(5-Phosphoribosyl)-AMP => 1-(5-Phosphoribosyl)-5-[(5-phosphoribosylamino)methylideneamino]imidazole-4-carboxamide in the cytosol. phosphoribosyl-AMP cyclohydrolase (EC 3.5.4.19), encoded by ECO103_2505.
- 1-(5-Phosphoribosyl)-5-[(5-phosphoribosylamino)methylideneamino]imidazole-4-carboxamide <=> 5-[(5-phospho-1-deoxyribulos-1-ylamino)methylideneamino]-1-(5-phosphoribosyl)imidazole-4-carboxamide in the cytosol. 1-(5-phosphoribosyl)-5-[(5-phosphoribosylamino)methylideneamino)imidazole-4-carboxamide isomerase (EC 5.3.1.16), encoded by ECO103_2503.
- 5-[(5-phospho-1-deoxyribulos-1-ylamino)methylideneamino]-1-(5-phosphoribosyl)imidazole-4-carboxamide + L-Glutamine => D-erythro-1-(Imidazol-4-yl)glycerol 3-phosphate + H+ + L-Glutamate + 5-Amino-1-(5-Phospho-D-ribosyl)imidazole-4-carboxamide in the cytosol. Imidazole-glycerol-3-phosphate synthase (EC 2.4.2.-, 4.1.3.-, 4.3.2.), encoded by ECO103_2502 and ECO103_2504.
- D-erythro-1-(Imidazol-4-yl)glycerol 3-phosphate => 3-(Imidazol-4-yl)-2-oxopropyl phosphate + H2O in the cytosol. imidazoleglycerol-phosphate dehydratase (EC 4.2.1.19), encoded by ECO103_2501.
- L-Glutamate + 3-(Imidazol-4-yl)-2-oxopropyl phosphate => L-Histidinol phosphate + 2-Oxoglutarate in the cytosol. histidinol-phosphate transaminase (EC 2.6.1.9), encoded by ECO103_2500.
- H2O + L-Histidinol phosphate => Phosphate + L-Histidinol in the cytosol. histidinol-phosphatase (EC 3.1.3.15), encoded by ECO103_2501.
- 2 Nicotinamide adenine dinucleotide + L-Histidinol + H2O => 2 Nicotinamide adenine dinucleotide - reduced + 3 H+ + L-Histidine in the cytosol. histidinol dehydrogenase (EC 1.1.1.23), encoded by ECO103_2499.